SRR9206067.asm1 (Gibbons-Lab/2021_microbiome_course_data): Transport, extracellular
Organism: an organism or community that the file does not name
38 reactions and 29 genes.
The model file names no subsystems; reactions are grouped by the subsystem or pathway that their identifiers have in BiGG, VMH, KEGG or MetaCyc, so a group may be only a fragment of its pathway.

reaction | equation | compartment | EC | gene rule | PMID
L arabinitol transport via passive diffusion | L Arabinitol [extracellular space] ⇌ L Arabinitol [cytosol] | several | - | - | -
Acetaldehyde reversible transport | Acetaldehyde [extracellular space] ⇌ Acetaldehyde [cytosol] | several | - | none (spontaneous) | -
Transport of N-Acetyl-L-Glutamate, Diffusion | N-Acetyl-L-glutamate [cytosol] ⇌ N-Acetyl-L-glutamate [extracellular space] | several | - | - | -
L alanine reversible transport via proton symport | L-Alanine [extracellular space] + H+ [extracellular space] → L-Alanine [cytosol] + H+ [cytosol] | several | - | k141_54_127 | -
Alanine-Sodium symporter | L-Alanine [extracellular space] + Sodium [extracellular space] → L-Alanine [cytosol] + Sodium [cytosol] | several | - | k141_37_207 or k141_37_6 or k141_54_127 | -
L arganine reversible transport via proton symport | L-Arginine [extracellular space] + H+ [extracellular space] → L-Arginine [cytosol] + H+ [cytosol] | several | - | k141_37_6 | -
ARGtiDF | L-Arginine [extracellular space] ⇌ L-Arginine [cytosol] | several | - | k141_37_6 | -
L-asparagine transport in via sodium symport | L-Asparagine [extracellular space] + Sodium [extracellular space] → L-Asparagine [cytosol] + Sodium [cytosol] | several | - | k141_37_207 | -
Benzoate transport (diffusion) | Benzoate [extracellular space] ⇌ Benzoate [cytosol] | several | - | none (spontaneous) | -
CAATPS | ATP [cytosol] + 2 Calcium [cytosol] + H2O [cytosol] → ADP [cytosol] + 2 Calcium [extracellular space] + H+ [extracellular space] + Phosphate [cytosol] | several | - | k141_52_53 | -
CO2 transporter via diffusion | CO2 [extracellular space] ⇌ CO2 [cytosol] | several | - | none (spontaneous) | -
Deoxyribose transport via ABC system | ATP [cytosol] + Deoxyribose [extracellular space] + H2O [cytosol] → ADP [cytosol] + Deoxyribose [cytosol] + H+ [cytosol] + Phosphate [cytosol] | several | - | k141_18_33 | -
D lactate transport via proton symport | H+ [extracellular space] + D-Lactate [extracellular space] → H+ [cytosol] + D-Lactate [cytosol] | several | - | k141_18_56 | -
Iron  II  transport | Fe2+ [extracellular space] → Fe2+ [cytosol] | several | - | k141_20_150 or k141_20_61 or k141_35_70 or k141_37_347 or k141_54_120 | -
Glycoaldehydye reversible transport | Glycolaldehyde [extracellular space] ⇌ Glycolaldehyde [cytosol] | several | - | - | -
D-glucose transport in via proton symport | D-Glucose [extracellular space] + H+ [extracellular space] → D-Glucose [cytosol] + H+ [cytosol] | several | - | k141_33_5 or k141_57_373 | -
Glycolate transport via diffusion | Glycolate [extracellular space] ⇌ Glycolate [cytosol] | several | - | - | -
Glycolate transport via proton symport, reversible | Glycolate [extracellular space] + H+ [extracellular space] → Glycolate [cytosol] + H+ [cytosol] | several | - | k141_18_56 | -
Glycine reversible transport via proton symport | Glycine [extracellular space] + H+ [extracellular space] → Glycine [cytosol] + H+ [cytosol] | several | - | k141_54_127 | -
Glycine transport via sodium symport | Glycine [extracellular space] + Sodium [extracellular space] → Glycine [cytosol] + Sodium [cytosol] | several | - | k141_37_207 | -
Guanine transport | Guanine [extracellular space] ⇌ Guanine [cytosol] | several | - | k141_13_131 | -
H2O transport via diffusion | H2O [extracellular space] ⇌ H2O [cytosol] | several | - | k141_41_272 (can also be spontaneous) | -
Potassium reversible transport  via proton symport | H+ [extracellular space] + Potassium [extracellular space] → H+ [cytosol] + Potassium [cytosol] | several | - | k141_18_48 or k141_20_171 | -
LYStiDF | L-Lysine [extracellular space] ⇌ L-Lysine [cytosol] | several | - | k141_37_6 | -
L lactate reversible transport via proton symport | H+ [extracellular space] + L-Lactate [extracellular space] → H+ [cytosol] + L-Lactate [cytosol] | several | - | k141_18_56 | -
D mannose transport in via proton symport | H+ [extracellular space] + D-Mannose [extracellular space] → H+ [cytosol] + D-Mannose [cytosol] | several | - | k141_12_2 or k141_41_165 or k141_52_17 or k141_57_73 | -
Sodium proton antiporter  HNA is 11 | H+ [extracellular space] + Sodium [cytosol] → H+ [cytosol] + Sodium [extracellular space] | several | - | k141_13_23 or k141_20_115 or k141_20_68 or k141_22_167 | -
NO transport (diffusion) | Nitric oxide [extracellular space] ⇌ Nitric oxide [cytosol] | several | - | - | -
Octadecenoate  n C181  transport in via uniport | Octadecenoate (n-C18:1) [extracellular space] ⇌ Octadecenoate (n-C18:1) [cytosol] | several | - | - | -
Ornithine transport via diffusion | Ornithine [extracellular space] ⇌ Ornithine [cytosol] | several | - | k141_37_6 | -
Heme transport | Protoheme [extracellular space] ⇌ Protoheme [cytosol] | several | - | - | -
L proline reversible transport via proton symport | H+ [extracellular space] + L-Proline [extracellular space] → H+ [cytosol] + L-Proline [cytosol] | several | - | k141_41_272 | -
Spermidine transport in via proton antiport | H+ [extracellular space] + Spermidine [cytosol] → H+ [cytosol] + Spermidine [extracellular space] | several | - | - | -
Succinate transport via proton symport | H+ [extracellular space] + Succinate [extracellular space] → H+ [cytosol] + Succinate [cytosol] | several | - | k141_21_82 | -
Thymine reversible transport via facilated diffusion | Thymine [extracellular space] ⇌ Thymine [cytosol] | several | - | k141_13_131 | -
Uracil transport via facilated diffusion | Uracil [extracellular space] ⇌ Uracil [cytosol] | several | - | k141_13_131 or k141_57_241 | -
Urea transport via facilitate diffusion | Urea [extracellular space] ⇌ Urea [cytosol] | several | - | k141_34_56 | -
D xylose reversible transport | D-Xylose [extracellular space] ⇌ D-Xylose [cytosol] | several | - | k141_22_156 or k141_57_73 | -